workspaceWorkingMsiModel25Aug (franciscozorrilla/Chalmers-iGEM2018): Bile acid biosynthesis
Organism: an organism or community that the file does not name
82 reactions.

- m02000c + m02682c => m02039c + m02681c + m02951c. HMR_1846 (EC 2.8.2.14), no gene assigned.
- m01450c + m02039c + m02555c + m02630c => m01183r + m02040c + m02554c. HMR_1581 (EC 1.14.13.17), no gene assigned.
- m01183r + m02552c => m01182c + m02039c + m02553c. HMR_1584 (EC 1.1.1.181), no gene assigned.
- m01182c + m02039c + m02553c + m02630c => m01178c + m02040c + m02552c. HMR_1590 (EC 1.14.13.95), no gene assigned.
- m01178c + m02039c + m02555c => m01177c + m02554c. HMR_1595 (EC 1.3.1.3, 1.3.99.6), no gene assigned.
- m01177c + m02039c + m02555c => m01078c + m02554c. HMR_1599 (EC 1.1.1.50, 1.1.1.213), no gene assigned.
- m01078c + m02039c + m02555c + m02630c => m01090c + m02040c + m02554c. HMR_1604 (EC 1.14.13.15), no gene assigned.
- m01090c + m02552c => m00750c + m02039c + m02553c. HMR_1608 (EC 1.14.13.15), no gene assigned.
- m00750c + m02040c + m02552c => m00752c + m02039c + m02553c. HMR_1611 (EC 1.14.13.15), no gene assigned.
- m00752c + m01371c + m01597c => m00616c + m01334c + m02759c. HMR_1624 (EC 6.2.1.7), no gene assigned.
- m00616c => m00618m. HMR_1632 (EC 5.1.99.4), no gene assigned.
- m00618m + m02630c => m00749m + m02041c. Acyl Coenzyme A Oxidase (EC 1.3.3.6), no gene assigned.
- m00618m + m01803c + m02630c => m00749m + m01802c + 2 m02040c. HMR_1638 (EC 1.3.3.6), no gene assigned.
- m01371c + m02040c => m01285c + m02751c. HMR_1659 (EC 3.6.3.9), no gene assigned.
- m01514c + m02040c => m01445c + m01597c. HMR_1660 (EC 3.1.2.27), no gene assigned.
- m01445c + m02040c + m02554c => m00745c + m02039c + m02555c + m02630c. HMR_1831 (EC 1.14.13.17), no gene assigned.
- m00745c + m01371c + m01597c => m01334c + m01667c + m02759c. HMR_1832 (EC 6.2.1.7), no gene assigned.
- m00745c + m01986c <=> m01989c + m02040c. Glycodeoxycholate Amidohydrolase (EC 3.5.1.24), no gene assigned.
- m00756c + m02040c + m02552c => m00758c + m02039c + m02553c. HMR_1692 (EC 1.2.1.3), no gene assigned.
- m00758c + m01371c + m01597c => m00614c + m01334c + m02759c. HMR_1697 (EC 6.2.1.28, 6.2.1.7), no gene assigned.
- m00614c <=> m00617p. HMR_1703 (EC 5.1.99.4), no gene assigned.
- m00617p + m02630c => m00755p + m02041c. HMR_1704 (EC 1.17.99.3), no gene assigned.
- m00755p + m02040c => m00037p. 3Alpha, 7Alpha, 12Alpha-Trihydroxy-5Beta-Cholest-24-Enoyl Coenzyme A Hydratase (EC 4.2.1.107), no gene assigned.
- m00037p + m02552c => m00754p + m02039c + m02553c. HMR_1708 (EC 4.2.1.107), no gene assigned.
- m00754p + m01597c => m01434c + m02774c. HMR_1710 (EC 2.3.1.176, 2.3.1.154), no gene assigned.
- m01434c + m02040c => m01435c + m01597c. HMR_1718 (EC 3.1.2.2), no gene assigned.
- m01371c + m01435c + m01597c => m01334c + m01434c + m02759c. HMR_1726 (EC 6.2.1.7), no gene assigned.
- m01435c + m02039c + m02682c => m02681c + m02950c. HMR_1729 (EC 2.8.2.14), no gene assigned.
- m02040c + m02950c => m01435c + m02039c + m02946c. HMR_1730 (EC 3.1.6.2), no gene assigned.
- m00750c + m02039c + m02555c + m02630c => m00752c + m02040c + m02554c. HMR_1614 (EC 1.14.13.15), no gene assigned.
- m01182c + m02039c + m02555c => m01181c + m02554c. HMR_1673 (EC 1.3.1.3), no gene assigned.
- m01181c + m02039c + m02555c => m01095c + m02554c. HMR_1676 (EC 1.1.1.213, 1.1.1.50), no gene assigned.
- m01095c + m02039c + m02555c + m02630c => m01093c + m02040c + m02554c. Cholestanetriol 26-Monooxygenase (EC 1.14.13.15), no gene assigned.
- m01093c + m02552c => m00756c + m02039c + m02553c. HMR_1684 (EC 1.1.1.1, 1.14.13.15), no gene assigned.
- m00756c + m02039c + m02555c + m02630c => m00758c + m02040c + m02554c. HMR_1693 (EC 1.14.13.15), no gene assigned.
- m01095c + m02039c + m02555c + m02630c => m01094m + m02040c + m02554c. HMR_1687 (EC 1.14.13.15), no gene assigned.
- m01094m + m02552c => m00757m + m02039c + m02553c. HMR_1689 (EC 1.14.13.15), no gene assigned.
- m00757m + m02039c + m02555c + m02630c => m00758c + m02040c + m02554c. HMR_1691 (EC 1.14.13.15), no gene assigned.
- m01450c + m02039c + m02555c + m02630c => m00610c + m02040c + m02554c. Cholesterol 24-Hydroxylase (EC 1.14.13.98), no gene assigned.
- m00610c + m02039c + m02555c + m02630c => m01446c + m02040c + m02554c. 24-Hydroxycholesterol 7Alpha-Hydroxylase (EC 1.14.13.99), no gene assigned.
- m01446c + m02552c => m00978c + m02039c + m02553c. Cholest-5-Ene-3Beta, 7Alpha-Diol 3Beta-Dehydrogenase (EC 1.1.1.181), no gene assigned.
- m00978c + m02039c + m02555c + m02630c => m00976c + m02040c + m02554c. 7Alpha-Hydroxycholest-4-En-3-One 12Alpha-Hydroxylase (EC 1.14.13.95), no gene assigned.
- m00976c + m02039c + m02555c => m01081c + m02554c. Delta4-3-Oxosteroid 5Beta-Reductase (EC 1.3.1.3), no gene assigned.
- m01081c + m02039c + m02555c => m01077c + m02554c. 3Alpha-Hydroxysteroid 3-Dehydrogenase (Si-Specific) (EC 1.1.1.50), no gene assigned.
- m01077c + m02039c + m02555c + m02630c => m01076m + m02040c + m02554c. Cholestanetriol 26-Monooxygenase (EC 1.14.13.15), no gene assigned.
- m01076m + m02555c + m02630c => m00746m + m02039c + m02040c + m02554c. Cholestanetriol 26-Monooxygenase (EC 1.14.13.15), no gene assigned.
- m00746m + 3 m02039c + m02555c + m02630c => m02040c + m02554c + m02977c. Cholestanetriol 26-Monooxygenase (EC 1.14.13.15), no gene assigned.
- m01371c + m01597c + m02977c => m00615c + m01334c + m02040c + m02759c. Cholate Coenzyme A Ligase (EC 6.2.1.7), no gene assigned.
- m00615c => m00036m. Alpha-Methylacyl Coenzyme A Racemase (EC 5.1.99.4), no gene assigned.
- m00978c + m02039c + m02555c => m01083c + m02554c. Delta4-3-Oxosteroid 5Beta-Reductase (EC 1.3.1.3), no gene assigned.
- m01083c + m02039c + m02555c => m01080c + m02554c. 3Alpha-Hydroxysteroid 3-Dehydrogenase (Si-Specific) (EC 1.1.1.50), no gene assigned.
- m01080c + m02039c + m02555c + m02630c => m01079m + m02040c + m02554c. Cholestanetriol 26-Monooxygenase (EC 1.14.13.15), no gene assigned.
- m01079m + m02555c + m02630c => m00753m + m02039c + m02040c + m02554c. Cholestanetriol 26-Monooxygenase (EC 1.14.13.15), no gene assigned.
- m00753m + m02039c + m02555c + m02630c => m00742c + m02040c + m02554c. Cholestanetriol 26-Monooxygenase (EC 1.14.13.15), no gene assigned.
- m00742c + m01371c + m01597c + 2 m02039c => m00743c + m01334c + m02040c + m02759c. Cholate Coenzyme A Ligase (EC 6.2.1.7), no gene assigned.
- m00743c => m00037p. Alpha-Methylacyl Coenzyme A Racemase (EC 5.1.99.4), no gene assigned.
- m01450c + m02039c + m02555c + m02630c => m00625c + m02040c + m02554c. Cholestanetriol 26-Monooxygenase (EC 1.14.13.15), no gene assigned.
- m00625c + m02039c + m02555c + m02630c => m01448c + m02040c + m02554c. 25/26-Hydroxycholesterol 7Alpha-Hydroxylase (EC 1.14.13.100), no gene assigned.
- m01448c + m02552c => m00979c + m02039c + m02553c. Cholest-5-Ene-3Beta, 7Alpha-Diol 3Beta-Dehydrogenase (EC 1.1.1.181), no gene assigned.
- m01450c + m02039c + m02555c + m02630c => m00619r + m02040c + m02554c. HMR_1776 (EC 1.14.99.38), no gene assigned.
- m00619r + m02039c + m02555c + m02630c => m01447r + m02040c + m02554c. HMR_1777 (EC 1.14.13.100), no gene assigned.
- m01450c + m02039c + m02555c + m02630c => m00592r + m02040c + m02554c. Cholesterol 25-Hydroxylase (EC 1.14.99.38), no gene assigned.
- m00592r + m02552c => m01182c + m02039c + m02553c. 3Beta-Hydroxy-Delta5-Steroid Dehydrogenase (EC 1.1.1.145, 5.3.3.1), no gene assigned.
- m01450c + m02039c + m02555c + m02630c => m00623c + m02040c + m02554c. HMR_1784 (EC 1.14.99.38), no gene assigned.
- m00623c + m02552c => m00763m + m02039c + m02553c. HMR_1790 (EC 1.14.13.15), no gene assigned.
- m00763m + m02039c + m02555c + m02630c => m00764m + m02040c + m02554c. HMR_1792 (EC 1.14.13.15), no gene assigned.
- m00764m + m02039c + m02555c + m02630c => m00761m + m02040c + m02554c. HMR_1794 (EC 1.14.13.15), no gene assigned.
- m00761m + m02552c => m01180m + m02039c + m02553c. HMR_1796 (EC 1.14.13.15), no gene assigned.
- m00623c + m02039c + m02555c + m02630c => m01448c + m02040c + m02554c. HMR_1797 (EC 1.14.13.-), no gene assigned.
- m01448c + m02555c + m02630c => m00761m + m02039c + m02040c + m02554c. HMR_1800 (EC 1.14.13.15), no gene assigned.
- m01078c + m02039c + m02555c + m02630c => m01089r + m02040c + m02554c. HMR_1810 (EC 1.14.13.67), no gene assigned.
- m01089r + m02039c + m02555c + m02630c => m01087r + m02040c + m02554c. HMR_1811 (EC 1.14.13.15), no gene assigned.
- m01087r + m02552c => m00747r + m02039c + m02553c. HMR_1813 (EC 1.1.1.-), no gene assigned.
- m01089r + m02039c + m02555c + m02630c => m01085r + m02040c + m02554c. HMR_1815 (EC 1.14.13.67), no gene assigned.
- m01089r + m02039c + m02555c + m02630c => m01086r + m02040c + m02554c. HMR_1817 (EC 1.14.13.67), no gene assigned.
- m01089r + m02039c + m02555c + m02630c => m01088r + m02040c + m02554c. HMR_1819 (EC 1.14.13.67), no gene assigned.
- m00748m + m01597c => m01514c + m02774c. HMR_1652 (EC 2.3.1.16, 2.3.1.176), no gene assigned.
- m01628c + m02630c => m00918c. HMR_3908 (EC 1.13.11.20), no gene assigned.
- m00918c => m01596c + m02157c. HMR_3910 (EC 4.1.1.15, 4.1.1.29), no gene assigned.
- m01627c + m02630c <=> m02157c. HMR_4679 (EC 1.13.11.19), no gene assigned.
- 2 m00918c + m02630c => 2 m02350c. HMR_8063, no gene assigned.
- m02350c => m01596c + m02961c. HMR_8065 (EC 4.1.1.15, 4.1.1.29), no gene assigned.